One subsystem of Path2Models BMID000000141084, a genome-scale metabolic model of Stackebrandtia nassauensis (strain DSM 44728 / NRRL B-16338 / NBRC 102104 / LLR-40K-21): 6 reactions and 2 genes.
The model assigns no subsystems; reactions are grouped by the KEGG pathway of their KEGG reaction, so a group may be only a fragment of its pathway. Arrows are two-way because the pipeline did not curate directions.

- H2O + 1,2-bis(4-hydroxyphenyl)propan-2-ol + NAD(+) <=> H(+) + NADH(2-) + bisphenol A + dioxygen in the intracellular. R06883 (EC 1.14.-.-), encoded by Snas_6167.
- H2O + 2,2-bis(4-hydroxyphenyl)-1-propanol + NAD(+) <=> H(+) + NADH(2-) + bisphenol A + dioxygen in the intracellular. R06884 (EC 1.14.13.-), encoded by Snas_5592.
- H2O + 2,3-Bis(4-hydroxyphenyl)-1,2-propanediol + NAD(+) <=> H(+) + NADH(2-) + 2,2-bis(4-hydroxyphenyl)-1-propanol + dioxygen in the intracellular. R06888 (EC 1.14.-.-), encoded by Snas_6167.
- H2O + NADP(+) + 4-(1-hydroxyethyl)phenol <=> H(+) + dioxygen + NADPH + 4-ethylphenol in the intracellular. R06890 (EC 1.14.13.-), encoded by Snas_5592.
- Bis(4-hydroxyphenyl)methane <=> Bis(4-hydroxyphenyl)methanol in the intracellular. R09102 (EC 1.14.-.-), encoded by Snas_6167.
- 4,4'-Dihydroxybenzophenone <=> 4-Hydroxyphenyl-4-hydroxybenzoate in the intracellular. R09104 (EC 1.14.-.-), encoded by Snas_6167.

Subsystem: Bisphenol degradation